Tryptophan metabolism in Lacticaseibacillus paracasei
Subsystem of Lactobacillus paracasei strain L9D (Tjmoutinho/Lactobacillus), a genome-scale metabolic model of Lacticaseibacillus paracasei. It holds 3 reactions and 2 genes.
The model file names no subsystems; reactions are grouped by the subsystem or pathway that their identifiers have in BiGG, VMH, KEGG or MetaCyc, so a group may be only a fragment of its pathway.

- H2O + NADP + 5-(2'-Formylethyl)-4,6-dihydroxypicolinate ⇌ NADPH + 2 H+ + 5-(2'-Carboxyethyl)-4,6-dihydroxypicolinate in the cytosol. rxn03366 (EC 1.2.1.-), encoded by 1597__SBML_DOT.SBML_DOT__peg_._178.
- H2O + NAD + 5-(2'-Formylethyl)-4,6-dihydroxypicolinate ⇌ NADH + 2 H+ + 5-(2'-Carboxyethyl)-4,6-dihydroxypicolinate in the cytosol. rxn03365 (EC 1.2.1.-), encoded by 1597__SBML_DOT.SBML_DOT__peg_._178.
- NAD + CoA + H+ + 2-Oxoadipate ⇌ NADH + CO2 + Glutaryl-CoA in the cytosol. 2-oxoadipate dehydrogenase complex (EC 1.2.4.2, 1.8.1.4, 2.3.1.61), encoded by 1597__SBML_DOT.SBML_DOT__peg_._794.

Genes: 1597__SBML_DOT.SBML_DOT__peg_._178, 1597__SBML_DOT.SBML_DOT__peg_._794